Cardiolipin Biosynthesis CL(a-13:0/18:2(9Z,11Z)/i-16:0/i-21:0)[rac] (SMP0537790)

Organism: Bos taurus
Category: Metabolite Pathway / Metabolic
Propagated by homology from SMP0352739

Description
Cardiolipin (CL) is an important component of the inner mitochondrial membrane where it constitutes about 20% of the total lipid composition. It is essential for the optimal function of numerous enzymes that are involved in mitochondrial energy metabolism (Wikipedia). Cardiolipin biosynthesis occurs mainly in the mitochondria, but there also exists an alternative synthesis route for CDP-diacylglycerol that takes place in the endoplasmic reticulum. This second route may supplement this pathway. All membrane-localized enzymes are coloured dark green in the image. First, dihydroxyacetone phosphate (or glycerone phosphate) from glycolysis is used by the cytosolic enzyme glycerol-3-phosphate dehydrogenase [NAD(+)] to synthesize sn-glycerol 3-phosphate. Second, the mitochondrial outer membrane enzyme glycerol-3-phosphate acyltransferase esterifies an acyl-group to the sn-1 position of sn-glycerol 3-phosphate to form 1-acyl-sn-glycerol 3-phosphate (lysophosphatidic acid or LPA). Third, the enzyme 1-acyl-sn-glycerol-3-phosphate acyltransferase converts LPA into phosphatidic acid (PA or 1,2-diacyl-sn-glycerol 3-phosphate) by esterifying an acyl-group to the sn-2 position of the glycerol backbone. PA is then transferred to the inner mitochondrial membrane to continue cardiolipin synthesis. Fourth, magnesium-dependent phosphatidate cytidylyltransferase catalyzes the conversion of PA into CDP-diacylglycerol. Fifth, CDP-diacylglycerol--glycerol-3-phosphate 3-phosphatidyltransferase synthesizes phosphatidylglycerophosphate (PGP). Sixth, phosphatidylglycerophosphatase and protein-tyrosine phosphatase dephosphorylates PGP to form phosphatidylglycerol (PG). Last, cardiolipin synthase catalyzes the synthesis of cardiolipin by transferring a phosphatidyl group from a second CDP-diacylglycerol to PG. It requires a divalent metal cation cofactor.

Proteins
Glycerol-3-phosphate dehydrogenase [NAD(+)], cytoplasmic (GPD1, Q5EA88); Glycerol-3-phosphate dehydrogenase [NAD(+)], cytoplasmic (GPD1, Q2HJE6); Phosphatidate cytidylyltransferase 2 (CDS2, A0JNC1); CDP-diacylglycerol--glycerol-3-phosphate 3-phosphatidyltransferase, mitochondrial (PGS1, Q2KJ28); Glycerol-3-phosphate acyltransferase; 1-Acyl-sn-glycerol-3-phosphate acyltransferase epsilon; Phosphatidylglycerophosphatase and protein-tyrosine phosphatase 1; Cardiolipin synthase

Genes in the diagram
GPAM, AGPAT4, PTPMT1, CRLS1

Metabolites
(9Z,11Z)-Octadecadienoyl-CoA; Anteisotridecanoyl-CoA; CDP-DG(a-13:0/18:2(9Z,11Z)); CDP-DG(i-16:0/i-21:0); Coenzyme A; Cytidine monophosphate; Cytidine triphosphate; Dihydroxyacetone phosphate; Glycerol 3-phosphate; Hydrogen Ion; LysoPA(a-13:0/0:0); NAD; NADH; PA(a-13:0/18:2(9Z,11Z)); PG(16:0/16:0); PGP(a-13:0/18:2(9Z,11Z)); Phosphate; Pyrophosphate; Water

Reactions among these elements
1. Dihydroxyacetone phosphate + NADH => Glycerol 3-phosphate + NAD; enzyme: Glycerol-3-phosphate dehydrogenase [NAD(+)], cytoplasmic (GPD1)
2. Anteisotridecanoyl-CoA + Glycerol 3-phosphate => Coenzyme A + LysoPA(a-13:0/0:0); enzyme: Glycerol-3-phosphate acyltransferase
3. LysoPA(a-13:0/0:0) + (9Z,11Z)-Octadecadienoyl-CoA => PA(a-13:0/18:2(9Z,11Z)) + Coenzyme A; enzyme: 1-Acyl-sn-glycerol-3-phosphate acyltransferase epsilon
4. Cytidine triphosphate + PA(a-13:0/18:2(9Z,11Z)) => Pyrophosphate + CDP-DG(a-13:0/18:2(9Z,11Z)); enzyme: Phosphatidate cytidylyltransferase 2
5. CDP-DG(a-13:0/18:2(9Z,11Z)) + Glycerol 3-phosphate => PGP(a-13:0/18:2(9Z,11Z)) + Cytidine monophosphate; enzyme: CDP-diacylglycerol--glycerol-3-phosphate 3-phosphatidyltransferase, mitochondrial

References
PMID 16305752, PMID 16276094, PMID 19393038